KBase model GCF_000354175.2: Nicotinate and nicotinamide metabolism
Organism: Vibrio alginolyticus NBRC 15630 = ATCC 17749
14 reactions and 18 genes.
The model file names no subsystems; reactions are grouped by the subsystem or pathway that their identifiers have in BiGG, VMH, KEGG or MetaCyc, so a group may be only a fragment of its pathway.

1. Nicotinamide ribonucleotide phosphohydrolase, EC 3.1.3.5
   H2O + Nicotinamide ribonucleotide → Phosphate + N-Ribosylnicotinamide  (cytosol)
   Genes: N646_RS01200 and N646_RS20955 and N646_RS14440

2. N-Ribosylnicotinamide:orthophosphate ribosyltransferase, EC 2.4.2.1
   Phosphate + N-Ribosylnicotinamide ⇌ H+ + Nicotinamide + Ribose 1-phosphate  (cytosol)
   Genes: (N646_RS07340 and N646_RS15875) or N646_RS20225

3. Nicotinamide amidohydrolase, EC 3.5.1.19, 3.5.1.4
   H2O + Nicotinamide → NH3 + Niacin  (cytosol)
   Genes: N646_RS18495

4. Nicotinate D-ribonucleoside:orthophosphate ribosyltransferase, EC 2.4.2.1
   Phosphate + Nicotinate D-ribonucleoside ⇌ H+ + Niacin + Ribose 1-phosphate  (cytosol)
   Genes: N646_RS07340 and N646_RS15875

5. Nicotinate D-ribonucleotide:diphosphate phosphoribosyltransferase, EC 2.4.2.11
   PPi + Nicotinate ribonucleotide ⇌ PRPP + Niacin  (cytosol)
   Genes: N646_RS18505

6. Nicotinate-nucleotide:pyrophosphate phosphoribosyltransferase (carboxylating), EC 2.4.2.19
   H+ + PRPP + Quinolinate → CO2 + PPi + Nicotinate ribonucleotide  (cytosol)
   Genes: N646_RS07785

7. Nicotinate D-ribonucleotide phosphohydrolase, EC 3.1.3.5
   H2O + Nicotinate ribonucleotide → Phosphate + Nicotinate D-ribonucleoside  (cytosol)
   Genes: N646_RS14440 and N646_RS20955 and N646_RS01200

8. ATP:nicotinamide-nucleotide adenylyltransferase, EC 2.7.7.1, 2.7.7.18
   ATP + Nicotinate ribonucleotide ⇌ PPi + Deamido-NAD  (cytosol)
   Genes: N646_RS15400

9. Deamido-NAD+:L-glutamine amido-ligase (AMP-forming), EC 6.3.5.1
   H2O + ATP + L-Glutamine + Deamido-NAD → NAD + PPi + AMP + L-Glutamate + 2 H+  (cytosol)
   Genes: N646_RS22305

10. deamido-NAD+:ammonia ligase (AMP-forming), EC 6.3.1.5, 6.3.5.1
   ATP + NH3 + Deamido-NAD → NAD + PPi + AMP + 2 H+  (cytosol)
   Genes: N646_RS15405

11. NADPH:NAD+ oxidoreductase (B-specific), EC 1.6.1.1, 1.6.1.2, 1.6.1.3
   NAD + NADPH ⇌ NADH + NADP  (cytosol)
   Genes: N646_RS10145 or N646_RS21250 or N646_RS21245

12. ATP:NAD+ 2'-phosphotransferase, EC 2.7.1.23
   ATP + NAD ⇌ NADP + ADP + H+  (cytosol)
   Genes: N646_RS13945

13. L-aspartate:oxygen oxidoreductase, EC 1.4.3.16
   O2 + L-Aspartate → H2O2 + H+ + Iminoaspartate  (cytosol)
   Genes: N646_RS08105

14. glycerone phosphate:iminosuccinate alkyltransferase (cyclizing), EC 2.5.1.72
   Glycerone-phosphate + Iminoaspartate → 2 H2O + Phosphate + Quinolinate  (cytosol)
   Genes: N646_RS00610